One subsystem of Model Exported from COBRA Toolbox (EnuhBlaise/Halomonas-elongata-Genome-Scale-Model), a genome-scale metabolic model of Halomonas: 15 reactions and 4 genes.
The model file names no subsystems; reactions are grouped by the subsystem or pathway that their identifiers have in BiGG, VMH, KEGG or MetaCyc, so a group may be only a fragment of its pathway.

1. Fatty acid biosynthesis (n-C10:0)
   11 H+ + 8 NADPH + Acetoacetyl-ACP + 3 Malonyl-[acyl-carrier protein] → 4 H2O + 8 NADP+ + 3 CO2 + 3 Acyl carrier protein + Decanoyl-ACP (n-C10:0ACP)  (unknownCompartment1)
   Genes: (fig_2745_489_peg_1063 and fig_2745_489_peg_3661) or (fig_2745_489_peg_197 and fig_2745_489_peg_3661)

2. Fatty acid biosynthesis (n-C12:0)
   3 H+ + 2 NADPH + Malonyl-[acyl-carrier protein] + Decanoyl-ACP (n-C10:0ACP) → H2O + 2 NADP+ + CO2 + Acyl carrier protein + Dodecanoyl-ACP (n-C12:0ACP)  (unknownCompartment1)
   Genes: (fig_2745_489_peg_1063 and fig_2745_489_peg_3661) or (fig_2745_489_peg_197 and fig_2745_489_peg_3661)

3. Fatty acid biosynthesis (n-C14:0)
   3 H+ + 2 NADPH + Malonyl-[acyl-carrier protein] + Dodecanoyl-ACP (n-C12:0ACP) → H2O + 2 NADP+ + CO2 + Acyl carrier protein + Myristoyl-ACP (n-C14:0ACP)  (unknownCompartment1)
   Genes: (fig_2745_489_peg_1063 and fig_2745_489_peg_3661) or (fig_2745_489_peg_197 and fig_2745_489_peg_3661)

4. Fatty acid biosynthesis (n-C16:0)
   3 H+ + 2 NADPH + Malonyl-[acyl-carrier protein] + Myristoyl-ACP (n-C14:0ACP) → H2O + 2 NADP+ + CO2 + Acyl carrier protein + Palmitoyl-ACP (n-C16:0ACP)  (unknownCompartment1)
   Genes: (fig_2745_489_peg_1063 and fig_2745_489_peg_3661) or (fig_2745_489_peg_197 and fig_2745_489_peg_3661)

5. Fatty acid biosynthesis (n-C18:0)
   3 H+ + 2 NADPH + Malonyl-[acyl-carrier protein] + Palmitoyl-ACP (n-C16:0ACP) → H2O + 2 NADP+ + CO2 + Acyl carrier protein + Octadecanoyl-ACP (n-C18:0ACP)  (unknownCompartment1)
   Genes: (fig_2745_489_peg_1063 and fig_2745_489_peg_3661) or (fig_2745_489_peg_197 and fig_2745_489_peg_3661)

6. Fatty acid biosynthesis (n-C20:0)
   3 H+ + 2 NADPH + Malonyl-[acyl-carrier protein] + Octadecanoyl-ACP (n-C18:0ACP) → H2O + 2 NADP+ + CO2 + Acyl carrier protein + Eicosanoyl-ACP (n-C20:0)  (unknownCompartment1)
   Genes: (fig_2745_489_peg_1063 and fig_2745_489_peg_3661) or (fig_2745_489_peg_197 and fig_2745_489_peg_3661)

7. Fatty acid biosynthesis (n-C18:1)
   2 H+ + NADPH + Malonyl-[acyl-carrier protein] + Palmitoyl-ACP (n-C16:0ACP) → H2O + NADP+ + CO2 + Acyl carrier protein + Cis-octadec-11-enoyl-[acyl-carrier protein] (n-C18:1)  (unknownCompartment1)
   Genes: (fig_2745_489_peg_1063 and fig_2745_489_peg_3661) or (fig_2745_489_peg_197 and fig_2745_489_peg_3661)

8. KAS HP2
   2 H+ + NADPH + Malonyl-[acyl-carrier protein] + Palmitoyl-ACP (n-C16:0ACP) → NADP+ + CO2 + Acyl carrier protein + (R)-3-Hydroxyoctadecanoyl-[acyl-carrier protein]  (unknownCompartment1)
   Genes: fig_2745_489_peg_197 or (fig_2745_489_peg_1063 and fig_2745_489_peg_3661) or (fig_2745_489_peg_197 and fig_2745_489_peg_3661)

9. Fatty acid biosynthesis (n-C16:1)
   2 H+ + NADPH + Malonyl-[acyl-carrier protein] + Myristoyl-ACP (n-C14:0ACP) → H2O + NADP+ + CO2 + Acyl carrier protein + Cis-hexadec-9-enoyl-[acyl-carrier protein] (n-C16:1)  (unknownCompartment1)
   Genes: (fig_2745_489_peg_1063 and fig_2745_489_peg_3661) or (fig_2745_489_peg_197 and fig_2745_489_peg_3661)

10. KAS HP
   2 H+ + NADPH + Malonyl-[acyl-carrier protein] + Myristoyl-ACP (n-C14:0ACP) → NADP+ + CO2 + Acyl carrier protein + R-3-hydroxypalmitoyl-[acyl-carrier protein]  (unknownCompartment1)
   Genes: (fig_2745_489_peg_1063 and fig_2745_489_peg_3661) or (fig_2745_489_peg_197 and fig_2745_489_peg_3661)

11. Fatty acid biosynthesis (n-C14:1)
   2 H+ + NADPH + Malonyl-[acyl-carrier protein] + Dodecanoyl-ACP (n-C12:0ACP) → H2O + NADP+ + CO2 + Acyl carrier protein + Cis-tetradec-7-enoyl-[acyl-carrier protein] (n-C14:1)  (unknownCompartment1)
   Genes: (fig_2745_489_peg_1063 and fig_2745_489_peg_3661) or (fig_2745_489_peg_197 and fig_2745_489_peg_3661)

12. C180SN
   23 H+ + 16 NADPH + Acetoacetyl-ACP + 7 Malonyl-[acyl-carrier protein] → 8 H2O + 16 NADP+ + 7 CO2 + 7 Acyl carrier protein + Octadecanoyl-ACP (n-C18:0ACP)  (unknownCompartment1)
   Genes: fig_2745_489_peg_197

13. B-ketoacyl synthetase (octadecanoate), EC 2.3.1.41
   23 H+ + 16 NADPH + 8 Malonyl-CoA + Acetyl-CoA → 7 H2O + 9 CoA + 16 NADP+ + Octadecanoate (n-C18:0) + 8 CO2  (unknownCompartment1)
   Genes: fig_2745_489_peg_2661 or (fig_2745_489_peg_1063 and fig_2745_489_peg_2661)

14. B-ketoacyl synthetase (n-C18:1)
   22 H+ + 15 NADPH + 8 Malonyl-CoA + Acetyl-CoA → 7 H2O + 9 CoA + 15 NADP+ + Octadecenoate (n-C18:1) + 8 CO2  (unknownCompartment1)
   Genes: fig_2745_489_peg_2661 or (fig_2745_489_peg_1063 and fig_2745_489_peg_2661)

15. B-ketoacyl synthetase (n-C16:1)
   19 H+ + 13 NADPH + 7 Malonyl-CoA + Acetyl-CoA → 6 H2O + 8 CoA + 13 NADP+ + Hexadecenoate (n-C16:1) + 7 CO2  (unknownCompartment1)
   Genes: fig_2745_489_peg_2661 or (fig_2745_489_peg_1063 and fig_2745_489_peg_2661)

Subsystem: Fatty acid synthesis